ATP-driven transport in an organism or community that the file does not name
Subsystem of ZS_bin_23_pep (JianfengLiu1/Biohydrogen_GEMs_iMeta), a genome-scale metabolic model of an organism or community that the file does not name. It holds 10 reactions and 6 genes.
The model file names no subsystems; reactions are grouped by the subsystem or pathway that their identifiers have in BiGG, VMH, KEGG or MetaCyc, so a group may be only a fragment of its pathway.

1. L-arginine transport via ABC system, EC 3.6.3.21
   L-Arginine [extracellular space] + ATP [cytosol] + H2O [cytosol] → ADP [cytosol] + L-Arginine [cytosol] + H+ [cytosol] + Phosphate [cytosol]
   Genes: ZS_bin_23_GM000412 or ZS_bin_23_GM000933 or ZS_bin_23_GM000934 or ZS_bin_23_GM001224 or (ZS_bin_23_GM000412 and ZS_bin_23_GM001223)

2. L-asparagine transport via ABC system
   L-Asparagine [extracellular space] + ATP [cytosol] + H2O [cytosol] → ADP [cytosol] + L-Asparagine [cytosol] + H+ [cytosol] + Phosphate [cytosol]
   Genes: ZS_bin_23_GM000412 or ZS_bin_23_GM000933 or ZS_bin_23_GM000934 or ZS_bin_23_GM001224

3. Glycine transport via ABC system
   ATP [cytosol] + Glycine [extracellular space] + H2O [cytosol] → ADP [cytosol] + Glycine [cytosol] + H+ [cytosol] + Phosphate [cytosol]
   Genes: ZS_bin_23_GM000412 or ZS_bin_23_GM000933 or ZS_bin_23_GM000934 or ZS_bin_23_GM001224

4. L-lysine transport via ABC system, EC 3.6.3.21
   ATP [cytosol] + H2O [cytosol] + L-Lysine [extracellular space] → ADP [cytosol] + H+ [cytosol] + L-Lysine [cytosol] + Phosphate [cytosol]
   Genes: ZS_bin_23_GM000412 or ZS_bin_23_GM000933 or ZS_bin_23_GM000934 or ZS_bin_23_GM001224

5. NAabc
   ATP [cytosol] + H2O [cytosol] + Sodium [extracellular space] → ADP [cytosol] + H+ [cytosol] + Sodium [cytosol] + Phosphate [cytosol]
   Genes: ZS_bin_23_GM000142

6. PHEabc
   ATP [cytosol] + H2O [cytosol] + L-Phenylalanine [extracellular space] → ADP [cytosol] + H+ [cytosol] + L-Phenylalanine [cytosol] + Phosphate [cytosol]
   Genes: ZS_bin_23_GM000412 or ZS_bin_23_GM000933 or ZS_bin_23_GM000934 or ZS_bin_23_GM001224

7. L-serine transport via ABC system
   ATP [cytosol] + H2O [cytosol] + L-Serine [extracellular space] → ADP [cytosol] + H+ [cytosol] + Phosphate [cytosol] + L-Serine [cytosol]
   Genes: ZS_bin_23_GM000412 or ZS_bin_23_GM000933 or ZS_bin_23_GM000934 or ZS_bin_23_GM001224

8. L-threonine transport via ABC system
   ATP [cytosol] + H2O [cytosol] + L-Threonine [extracellular space] → ADP [cytosol] + H+ [cytosol] + Phosphate [cytosol] + L-Threonine [cytosol]
   Genes: ZS_bin_23_GM000412 or ZS_bin_23_GM000933 or ZS_bin_23_GM000934 or ZS_bin_23_GM001224

9. TRPabc
   ATP [cytosol] + H2O [cytosol] + L-Tryptophan [extracellular space] → ADP [cytosol] + H+ [cytosol] + Phosphate [cytosol] + L-Tryptophan [cytosol]
   Genes: ZS_bin_23_GM000412 or ZS_bin_23_GM000933 or ZS_bin_23_GM000934 or ZS_bin_23_GM001224

10. TYRabc
   ATP [cytosol] + H2O [cytosol] + L-Tyrosine [extracellular space] → ADP [cytosol] + H+ [cytosol] + Phosphate [cytosol] + L-Tyrosine [cytosol]
   Genes: ZS_bin_23_GM000412 or ZS_bin_23_GM000933 or ZS_bin_23_GM000934 or ZS_bin_23_GM001224

Genes: ZS_bin_23_GM000412, ZS_bin_23_GM000933, ZS_bin_23_GM000934, ZS_bin_23_GM001224, ZS_bin_23_GM001223, ZS_bin_23_GM000142